One subsystem of 2702.157 (emmamglass/ProbioticsAndWomensHealth), a genome-scale metabolic model of Gardnerella vaginalis: 3 reactions and 3 genes.
The model file names no subsystems; reactions are grouped by the subsystem or pathway that their identifiers have in BiGG, VMH, KEGG or MetaCyc, so a group may be only a fragment of its pathway.
Identifiers like gva:HMPREF0424_1043 are KEGG genes, often of other species, which seem to stand in for this genome's matching genes.

- Pyruvate + H+ + 2-Oxobutyrate <=> CO2 + 2-Aceto-2-hydroxybutanoate in the cytosol. Acetolactate Synthase (EC 2.2.1.6), encoded by gva:HMPREF0424_1043.
- 2 Pyruvate + H+ => CO2 + (2S)-2-hydroxy-2-methyl-3-oxobutanoate in the cytosol. (S)-2-acetolactate pyruvate-lyase (carboxylating) (EC 2.2.1.6, 4.1.3.18), encoded by gva:HMPREF0424_1043.
- Pyruvate + L-Valine <=> L-Alanine + 3-Methyl-2-oxobutanoate in the cytosol. Valine--Pyruvate Aminotransferase (EC 2.6.1.66), encoded by gva:HMPREF0424_1311 or gva:HMPREF0424_0819.

Subsystem: Valine, leucine and isoleucine biosynthesis